One subsystem of MEintmetabat1363Balanced (celawson87/reverseEcology), a genome-scale metabolic model of an organism or community that the file does not name: 4 reactions and 2 genes.

1. sn-Glycero-3-phosphoethanolamine glycerophosphohydrolase, EC 3.1.4.2, 3.1.4.46
   H2O + Glycerophosphoethanolamine => Glycerol-3-phosphate + Aminoethanol  (cytoplasm)
   Genes: kb|g.236098.CDS.99

2. sn-Glycerol ABC transport, EC 3.6.3.20, 7.6.2.j
   ATP [cytoplasm] + H2O [cytoplasm] + Glycerol-3-phosphate [extracellular] => ADP [cytoplasm] + H+ [cytoplasm] + Phosphate [cytoplasm] + Glycerol-3-phosphate [cytoplasm]
   Genes: kb|g.236098.CDS.86

3. Glycerophosphodiester phosphodiesterase (Glycerophosphoglycerol), EC 3.1.4.46
   H2O + Glycerophosphoglycerol => Glycerol-3-phosphate + Glycerol  (cytoplasm)
   Genes: kb|g.236098.CDS.99

4. sn-Glycero-3-phosphocholine glycerophosphohydrolase, EC 3.1.4.2, 3.1.4.46
   H2O + Glycerophosphocholine => Glycerol-3-phosphate + Choline  (cytoplasm)
   Genes: kb|g.236098.CDS.99

Subsystem: Glycerol and Glycerol-3-phosphate Uptake and Utilization